Transport, Outer Membrane in an organism or community that the file does not name
Subsystem of 4F10 (sirno/niche_expansion_data), a genome-scale metabolic model of an organism or community that the file does not name. It holds 34 reactions and 10 genes.
The model file names no subsystems; reactions are grouped by the subsystem or pathway that their identifiers have in BiGG, VMH, KEGG or MetaCyc, so a group may be only a fragment of its pathway.

- 1,4-alpha-D-glucan [extracellular space] => 1,4-alpha-D-glucan [periplasm]. 1,4-alpha-D-glucan transport via diffusion (extracellular to periplasm) irreversible (EC 2.4.1.161), no gene assigned.
- 3,4-Dihydroxybenzoate [extracellular space] <=> 3,4-Dihydroxybenzoate [periplasm]. 3,4DHBZt2, no gene assigned.
- 3-Methylbutanoic acid [extracellular space] <=> 3-Methylbutanoic acid [periplasm]. 3-methylbutanoic acid transport via diffusion (extracellular to periplasm), encoded by SEED_fig_6666666_336700_peg_108 or SEED_fig_6666666_336700_peg_624.
- 3-Oxoadipate [extracellular space] <=> 3-Oxoadipate [periplasm]. 3OXOADPt LPAREN ex RPAREN, no gene assigned.
- 4-Hydroxybenzaldehyde [extracellular space] <=> 4-Hydroxybenzaldehyde [periplasm]. 4-hydroxybenzaldehyde transport via diffusion (extracellular to periplasm), encoded by SEED_fig_6666666_336700_peg_108 or SEED_fig_6666666_336700_peg_624.
- 4-Hydroxybenzoate [extracellular space] <=> 4-Hydroxybenzoate [periplasm]. 4-Hydroxybenzoate transport (extracellular), encoded by SEED_fig_6666666_336700_peg_108 or SEED_fig_6666666_336700_peg_624.
- Arsenate [extracellular space] <=> Arsenate [periplasm]. Arsenate transporter (extracellular to periplasm), encoded by SEED_fig_6666666_336700_peg_108 or SEED_fig_6666666_336700_peg_624.
- Butanol [extracellular space] <=> Butanol [periplasm]. Butanol transport via diffusion (extracellular to periplasm), encoded by SEED_fig_6666666_336700_peg_108 or SEED_fig_6666666_336700_peg_624.
- Chloramphenicol [periplasm] + H+ [periplasm] => H+ [cytosol] + Chloramphenicol [extracellular space]. Chloramphenicol transport via TolC system, encoded by SEED_fig_6666666_336700_peg_3577 or (SEED_fig_6666666_336700_peg_1071 and SEED_fig_6666666_336700_peg_3578) or (SEED_fig_6666666_336700_peg_3003 and SEED_fig_6666666_336700_peg_3578) or (SEED_fig_6666666_336700_peg_3577 and SEED_fig_6666666_336700_peg_3578).
- Chromate [extracellular space] <=> Chromate [periplasm]. Cromate transport via diffusion (extracellular to periplasm), encoded by SEED_fig_6666666_336700_peg_108 or SEED_fig_6666666_336700_peg_624.
- Doxorubicin [periplasm] + H+ [periplasm] => H+ [cytosol] + Doxorubicin [extracellular space]. Doxorubicin transport via TolC system, encoded by SEED_fig_6666666_336700_peg_3577 or (SEED_fig_6666666_336700_peg_1071 and SEED_fig_6666666_336700_peg_3578) or (SEED_fig_6666666_336700_peg_3003 and SEED_fig_6666666_336700_peg_3578) or (SEED_fig_6666666_336700_peg_3577 and SEED_fig_6666666_336700_peg_3578).
- Fe(III)dicitrate [extracellular space] + H+ [periplasm] => H+ [cytosol] + Fe(III)dicitrate [periplasm]. Ferric-dicitrate transport via ton system (extracellular), encoded by SEED_fig_6666666_336700_peg_3265 or (SEED_fig_6666666_336700_peg_3264 and SEED_fig_6666666_336700_peg_3265).
- Fe-enterobactin [extracellular space] + H+ [periplasm] => H+ [cytosol] + Fe-enterobactin [periplasm]. Fe-enterobactin transport via ton system (extracellular), encoded by SEED_fig_6666666_336700_peg_3265 or (SEED_fig_6666666_336700_peg_3264 and SEED_fig_6666666_336700_peg_3265).
- Fusidic acid [periplasm] + H+ [periplasm] => H+ [cytosol] + Fusidic acid [extracellular space]. Fusidic acid transport via TolC system, encoded by SEED_fig_6666666_336700_peg_3577 or (SEED_fig_6666666_336700_peg_1071 and SEED_fig_6666666_336700_peg_3578) or (SEED_fig_6666666_336700_peg_3003 and SEED_fig_6666666_336700_peg_3578) or (SEED_fig_6666666_336700_peg_3577 and SEED_fig_6666666_336700_peg_3578).
- Guanine [extracellular space] <=> Guanine [periplasm]. Guanine transport via diffusion (extracellular to periplasm), encoded by SEED_fig_6666666_336700_peg_108 or SEED_fig_6666666_336700_peg_624.
- Bicarbonate [extracellular space] <=> Bicarbonate [periplasm]. Bicarbonate transport via diffusion (extracellular to periplasm), no gene assigned.
- 4-Hydroxyphenylacetate [extracellular space] <=> 4-Hydroxyphenylacetate [periplasm]. 4-hydroxyphenylacetate transport via diffusion (extracellular to periplasm), encoded by SEED_fig_6666666_336700_peg_3077.
- L-Cysteate [extracellular space] <=> L-Cysteate [periplasm]. L-cysteate transport via ABC system  (extracellular to periplasm), encoded by SEED_fig_6666666_336700_peg_108 or SEED_fig_6666666_336700_peg_624.
- Maltohexaose [extracellular space] => Maltohexaose [periplasm]. Maltohexaose transport via diffusion (extracellular to periplasm) irreversible, no gene assigned.
- Maltose [extracellular space] => Maltose [periplasm]. MaltoseMaltotriose transport via diffusion (extracellular to periplasm) irreversible, no gene assigned.
- H+ [periplasm] + Minocycline [periplasm] => H+ [cytosol] + Minocycline [extracellular space]. Minocycline transport via TolC system, encoded by SEED_fig_6666666_336700_peg_3577 or (SEED_fig_6666666_336700_peg_1071 and SEED_fig_6666666_336700_peg_3578) or (SEED_fig_6666666_336700_peg_3003 and SEED_fig_6666666_336700_peg_3578) or (SEED_fig_6666666_336700_peg_3577 and SEED_fig_6666666_336700_peg_3578).
- Nitrogen [extracellular space] <=> Nitrogen [periplasm]. Nitrogen exchange, diffusion (extra-organism to periplasm), encoded by SEED_fig_6666666_336700_peg_108 or SEED_fig_6666666_336700_peg_624.
- Oxalate [extracellular space] <=> Oxalate [periplasm]. Oxalate:Formate antiporter (extracellular to periplasm), encoded by SEED_fig_6666666_336700_peg_108 or SEED_fig_6666666_336700_peg_624.
- Protoheme [periplasm] => Protoheme [extracellular space]. Protoheme transport irreversible out via diffusion (periplasm to extracellular), no gene assigned.
- P-methyltoluene [extracellular space] <=> P-methyltoluene [periplasm]. P Xylt1, no gene assigned.
- H+ [periplasm] + Salmochelin-S4-Fe-III [extracellular space] => H+ [cytosol] + Salmochelin-S4-Fe-III [periplasm]. Salmochelin S4 Fe III transport via ton system extracellular, encoded by SEED_fig_6666666_336700_peg_3265 or (SEED_fig_6666666_336700_peg_3264 and SEED_fig_6666666_336700_peg_3265) or (SEED_fig_6666666_336700_peg_3264 and SEED_fig_6666666_336700_peg_3265 and SEED_fig_6666666_336700_peg_4071).
- Toluene [extracellular space] <=> Toluene [periplasm]. Toluene  outer membrane porin transport, encoded by SEED_fig_6666666_336700_peg_108 or SEED_fig_6666666_336700_peg_624.
- H+ [periplasm] + Tetracycline [periplasm] => H+ [cytosol] + Tetracycline [extracellular space]. Tetracycline transport via TolC system, encoded by SEED_fig_6666666_336700_peg_3577 or (SEED_fig_6666666_336700_peg_1071 and SEED_fig_6666666_336700_peg_3578) or (SEED_fig_6666666_336700_peg_3003 and SEED_fig_6666666_336700_peg_3578) or (SEED_fig_6666666_336700_peg_3577 and SEED_fig_6666666_336700_peg_3578).
- Uridine [extracellular space] <=> Uridine [periplasm]. Uridine transport via diffusion (extracellular to periplasm), no gene assigned.
- Vanillate [extracellular space] <=> Vanillate [periplasm]. Vanillate transport via diffusion  extracellular to periplasm, no gene assigned.
- Novobiocin [extracellular space] <=> Novobiocin [periplasm]. Novobiocin transport via diffusion (extracellular to periplasm), spontaneous (no gene).
- H+ [periplasm] + Novobiocin [periplasm] => H+ [cytosol] + Novobiocin [extracellular space]. Novobiocin transport via TolC system, encoded by SEED_fig_6666666_336700_peg_3577 or (SEED_fig_6666666_336700_peg_1071 and SEED_fig_6666666_336700_peg_3578) or (SEED_fig_6666666_336700_peg_3003 and SEED_fig_6666666_336700_peg_3578) or (SEED_fig_6666666_336700_peg_3577 and SEED_fig_6666666_336700_peg_3578).
- Rifampin [extracellular space] <=> Rifampin [periplasm]. Rifampin transport via diffusion (extracellular to periplasm), spontaneous (no gene).
- H+ [periplasm] + Rifampin [periplasm] => H+ [cytosol] + Rifampin [extracellular space]. Rifampin transport via TolC system, encoded by SEED_fig_6666666_336700_peg_3577 or (SEED_fig_6666666_336700_peg_1071 and SEED_fig_6666666_336700_peg_3578) or (SEED_fig_6666666_336700_peg_3003 and SEED_fig_6666666_336700_peg_3578) or (SEED_fig_6666666_336700_peg_3577 and SEED_fig_6666666_336700_peg_3578).